2'-deoxy-alpha-D-ribose 1-phosphate degradation in an organism or community that the file does not name
Subsystem of GCA_001025215.1 (dienerlab/2026_strain_course), a genome-scale metabolic model of an organism or community that the file does not name. It holds 4 reactions and 2 genes.

reaction | equation | compartment | EC | gene rule | PMID
rxn00171_c0: acetaldehyde:NAD+ oxidoreductase (CoA-acetylating) | NAD + CoA + Acetaldehyde <=> H+ + NADH + Acetyl-CoA | cytosol | 1.2.1.10 | AP012330_1_324 | -
rxn00778_c0: D-Ribose 1,5-phosphomutase | Ribose 1-phosphate <=> ribose-5-phosphate | cytosol | 5.4.2.2 | AP012330_1_369 | -
rxn00869_c0: butanal:NAD+ oxidoreductase (CoA-acylating) | NAD + CoA + Butanal <=> H+ + NADH + Butyryl-CoA | cytosol | 1.2.1.10 | AP012330_1_324 | -
rxn15115_c0: D-Ribose 1,5-phosphomutase | Ribose 1-phosphate <=> alpha-D-Ribose 5-phosphate | cytosol | 5.4.2.2 | AP012330_1_369 | -